One subsystem of AGORA2 Salmonella enterica subsp enterica serovar Agona str 59 F 08, a genome-scale metabolic model of Salmonella enterica subsp enterica serovar Agona str 59 F 08, version 2.01: 19 reactions and 18 genes.

reaction | equation | compartment | EC | gene rule | PMID
1-deoxy-D-xylulose 5-phosphate synthase | Glyceraldehyde 3-phosphate + H+ + Pyruvate -> CO2 + 1-deoxy-D-xylulose 5-phosphate | cytosol | 4.1.3.37 | 1265631.3.397.peg | -
1-deoxy-D-xylulose reductoisomerase, reversible | 1-deoxy-D-xylulose 5-phosphate + H+ + NADPH <-> 2-C-methyl-D-erythritol 4-phosphate + NADP+ | cytosol | 1.1.1.267 | SA59_RS16895 or WP_000811905.1 | -
2-C-methyl-D-erythritol 4-phosphate cytidylyltransferase | 2-C-methyl-D-erythritol 4-phosphate + CTP + H+ -> 4-(cytidine 5-diphospho)-2-C-methyl-D-erythritol + Diphosphate | cytosol | 2.7.7.60 | WP_000741640.1 or SA59_RS10270 | -
4-(cytidine 5-diphospho)-2-C-methyl-D-erythritol kinase | 4-(cytidine 5-diphospho)-2-C-methyl-D-erythritol + ATP -> 2-phospho-4-(cytidine 5-diphospho)-2-C-methyl-D-erythritol + ADP + H+ | cytosol | 2.7.1.148 | SA59_RS15650 | -
2-C-methyl-D-erythritol 2,4-cyclodiphosphate synthase | 2-phospho-4-(cytidine 5-diphospho)-2-C-methyl-D-erythritol -> 2-C-methyl-D-erythritol 2,4-cyclodiphosphate + CMP | cytosol | 4.6.1.12 | WP_001219244.1 or SA59_RS10265 | -
2C-methyl-D-erythritol 2,4 cyclodiphosphate dehydratase | 2-C-methyl-D-erythritol 2,4-cyclodiphosphate + NADH -> 1-hydroxy-2-methyl-2-(E)-butenyl 4-diphosphate + H2O + NAD+ | cytosol | 1.17.7.1 | SA59_RS12325 | -
1-hydroxy-2-methyl-2-(E)-butenyl 4-diphosphate reductase (dmpp) | 1-hydroxy-2-methyl-2-(E)-butenyl 4-diphosphate + H+ + NADH -> Dimethylallyl diphosphate + H2O + NAD+ | cytosol | 1.17.1.2 | WP_001166428.1 or SA59_RS26435 | -
Dimethylallyl-diphosphate:aspulvinone-E dimethylallyltransferase | Aspulvinone E + 2 Dimethylallyl diphosphate <-> Aspulvinone H + 2 Diphosphate | cytosol | - | SA59_RS22880 | -
4-hydroxy-3-methylbut-2-enyl diphosphate reductase (NADP), reversible | 1-hydroxy-2-methyl-2-(E)-butenyl 4-diphosphate + H+ + NADPH <-> Dimethylallyl diphosphate + H2O + NADP+ | cytosol | 1.17.1.2 | WP_001166428.1 or SA59_RS26435 | -
dimethylallyl-diphosphate:leachianone-G 2-dimethylallyltransferase | Dimethylallyl diphosphate + Leachianone G <-> Diphosphate + Sophoraflavanone G | cytosol | - | SA59_RS25695 | -
dimethylallyl-diphosphate:naringenin 8-dimethylallyltransferase | Dimethylallyl diphosphate + Naringenin <-> Flavaprenin + Diphosphate | cytosol | - | WP_000139636.1 or SA59_RS23580 | -
1-hydroxy-2-methyl-2-(E)-butenyl 4-diphosphate reductase (ipdp) | 1-hydroxy-2-methyl-2-(E)-butenyl 4-diphosphate + H+ + NADH -> H2O + Isopentenyl diphosphate + NAD+ | cytosol | 1.17.1.2 | SA59_RS26435 or WP_001166428.1 | -
geranylgeranyltranstransferase | 2-trans,6-trans,10-trans-geranylgeranyl diphosphate(3-) + Isopentenyl diphosphate -> all-trans-Pentaprenyl diphosphate + Diphosphate | cytosol | 2.5.1.81 | WP_001047354.1 or SA59_RS15320 | -
trans-pentaprenyltranstransferase | Isopentenyl diphosphate + all-trans-Pentaprenyl diphosphate -> all-trans-Hexaprenyl diphosphate + Diphosphate | cytosol | 2.5.1.90 | SA59_RS15320 or WP_001047354.1 | -
trans-hexaprenyltranstransferase | all-trans-Hexaprenyl diphosphate + Isopentenyl diphosphate -> all-trans-Heptaprenyl diphosphate + Diphosphate | cytosol | 2.5.1.30 | SA59_RS15320 or WP_001047354.1 | -
all-trans-Heptaprenyltransferase | all-trans-Heptaprenyl diphosphate + Isopentenyl diphosphate -> all-trans-Octaprenyl diphosphate + Diphosphate | cytosol | 2.5.1.90 | WP_001047354.1 or SA59_RS15320 | -
isopentenyl-diphosphateNAD(P)+ oxidoreductase | 1-hydroxy-2-methyl-2-(E)-butenyl 4-diphosphate + H+ + NADPH -> H2O + Isopentenyl diphosphate + NADP+ | cytosol | 1.17.1.2 | WP_001166428.1 or SA59_RS26435 | -
S-prenyl-L-cysteine:oxygen oxidoreductase | H2O + O2 + Prenyl-L-cysteine -> L-cysteine + Hydrogen peroxide + Prenal | cytosol | - | WP_000051466.1 | -
solanesyl-diphosphate:4-hydroxybenzoate nonaprenyltransferase | 4-hydroxybenzoate + all-trans-Nonaprenyl diphosphate; solanesyl diphosphate <-> Nonaprenyl-4-hydroxybenzoate + Diphosphate | cytosol | - | SA59_RS22880 | -

Genes: SA59_RS15650, SA59_RS22880, WP_001166428.1, SA59_RS26435, SA59_RS16895, WP_000811905.1, 1265631.3.397.peg, WP_001047354.1, SA59_RS15320, SA59_RS25695, SA59_RS12325, WP_001219244.1, SA59_RS10265, WP_000741640.1, SA59_RS10270, WP_000139636.1, SA59_RS23580, WP_000051466.1

Subsystem: Terpenoid backbone biosynthesis